One subsystem of KBase model GCF_000218565.1, a genome-scale metabolic model of Afipia carboxidovorans OM5: 5 reactions and 11 genes.
The model file names no subsystems; reactions are grouped by the subsystem or pathway that their identifiers have in BiGG, VMH, KEGG or MetaCyc, so a group may be only a fragment of its pathway.

reaction | equation | compartment | EC | gene rule | PMID
gamma-L-Glutamyl-L-cysteine:glycine ligase (ADP-forming) | ATP + Glycine + gamma-Glutamylcysteine -> ADP + Phosphate + GSH + H+ | cytosol | 6.3.2.3 | OCA5_RS00625 | -
glutathione gamma-glutamylaminopeptidase | H2O + GSH <-> L-Glutamate + Cys-Gly | cytosol | 2.3.2.2, 3.4.19.13 | OCA5_RS11360 and OCA5_RS16655 and OCA5_RS03835 and OCA5_RS05650 and OCA5_RS00945 | -
L-Glutamate:L-cysteine gamma-ligase (ADP-forming) | ATP + L-Glutamate + L-Cysteine -> ADP + Phosphate + H+ + gamma-Glutamylcysteine | cytosol | 6.3.2.2 | OCA5_RS16405 | -
L-cysteinylglycine dipeptidase | H2O + Cys-Gly <-> Glycine + L-Cysteine | cytosol | 3.4.11.1, 3.4.11.2, 3.4.11.23 | OCA5_RS02750 or OCA5_RS08530 or OCA5_RS03545 | -
glutathione:NADP+ oxidoreductase | NADP + 2 GSH <-> NADPH + H+ + Oxidized glutathione | cytosol | 1.6.4.2, 1.8.1.7 | OCA5_RS07730 | -

Subsystem: Glutathione metabolism